Transport in Enterococcus hirae
Subsystem of 1354.41 (emmamglass/PATHGENN), a genome-scale metabolic model of Enterococcus hirae. It holds 41 reactions.
The model file names no subsystems; reactions are grouped by the subsystem or pathway that their identifiers have in BiGG, VMH, KEGG or MetaCyc, so a group may be only a fragment of its pathway.

- L-Valine [extracellular] <=> L-Valine [cytosol]. Trans-Rxnbwi-115362.Ce.Maizeexp.Val_Val, no gene assigned.
- H+ [extracellular] + 3 Ubiquinol-8 [extracellular] + Nitrite [extracellular] => 2 H2O [cytosol] + NH3 [cytosol] + 3 Ubiquinone-8 [cytosol]. nitrite Reductase (Ubiquinole-8, periplasm), no gene assigned.
- D-mannose-6-phosphate [extracellular] + H+ [extracellular] <=> H+ [cytosol] + D-mannose-6-phosphate [cytosol]. MAN6P transport in/out via proton symport, no gene assigned.
- 2 Phosphate [extracellular] + D-mannose-6-phosphate [extracellular] <=> 2 Phosphate [cytosol] + D-mannose-6-phosphate [cytosol]. Mannose-6-phosphate transport via phosphate antiport (periplasm), no gene assigned.
- H2O [extracellular] + L-Tyrosine [extracellular] + ATP [cytosol] => ADP [cytosol] + Phosphate [cytosol] + H+ [cytosol] + L-Tyrosine [cytosol]. ATP phosphohydrolase (polar-amino-acid-importing) (EC 3.6.3.21), no gene assigned.
- 2 L-Phenylalanine [extracellular] + 2 H+ [extracellular] <=> 2 L-Phenylalanine [cytosol] + 2 H+ [cytosol]. Cotransport of L-phenylalanine and H+, no gene assigned.
- Pyridoxol [extracellular] <=> Pyridoxol [cytosol]. Vitamin B6 Transport (Plasma Membrane), no gene assigned.
- Co2+ [extracellular] + H2O [extracellular] + ATP [cytosol] <=> ADP [cytosol] + Phosphate [cytosol] + H+ [cytosol] + Co2+ [cytosol]. Rxnbwi-115367.Ce, no gene assigned.
- 2 NADPH [cytosol] + O2 [cytosol] + 14 H+ [cytosol] => 2 H2O [extracellular] + 2 NADP [cytosol] + 12 H+ [extracellular]. Light_rxn_1, no gene assigned.
- Mn2+ [extracellular] + H2O [extracellular] + ATP [cytosol] <=> Mn2+ [cytosol] + ADP [cytosol] + Phosphate [cytosol] + H+ [cytosol]. Abc-Type Manganese Permease Complex (EC 3.6.3.35, 3.A.1.15.-, 7.2.2.c), no gene assigned.
- Nicotinamide [extracellular] <=> Nicotinamide [cytosol]. Nicotinamide Transport, no gene assigned.
- Sulfate [extracellular] + 2 Na+ [extracellular] <=> Sulfate [cytosol] + 2 Na+ [cytosol]. sulfate transport via sodium symport, no gene assigned.
- Deoxycytidine [extracellular] <=> Deoxycytidine [cytosol]. deoxycytidine transport via diffusion (extracellular to periplasm), no gene assigned.
- Deoxyadenosine [extracellular] <=> Deoxyadenosine [cytosol]. deoxyadenosine transport via diffusion (extracellular to periplasm), no gene assigned.
- Allantoin [extracellular] + H+ [extracellular] <=> Allantoin [cytosol] + H+ [cytosol]. allantoin transport in via proton symport, no gene assigned.
- Folate [extracellular] <=> Folate [cytosol]. Folate Transport (Plasma Membrane), no gene assigned.
- PAN [extracellular] <=> PAN [cytosol]. Pantothenate transport via diffusion (extracellular to periplasm), no gene assigned.
- Riboflavin [extracellular] <=> Riboflavin [cytosol]. Riboflavin permease, no gene assigned.
- Thyminose [extracellular] <=> Thyminose [cytosol]. Trans-Rxnavi-26433.Ce.Brachyexp.2-Deoxyribose_2-Deoxyribose, no gene assigned.
- 2 H+ [extracellular] + 2 L-Cysteine [extracellular] <=> 2 H+ [cytosol] + 2 L-Cysteine [cytosol]. Cotransport of L-cysteine and H+, no gene assigned.
- Citrulline [extracellular] <=> Citrulline [cytosol]. TRANS-RXN-227.cm, no gene assigned.
- 2 L-Histidine [extracellular] + 2 H+ [extracellular] <=> 2 L-Histidine [cytosol] + 2 H+ [cytosol]. Cotransport of L-histidine and H+, no gene assigned.
- L-Tryptophan [extracellular] <=> L-Tryptophan [cytosol]. tryptophan uptake, no gene assigned.
- 2 Cl- [extracellular] + H+ [extracellular] <=> H+ [cytosol] + 2 Cl- [cytosol]. Chloride/Proton Antiport, no gene assigned.
- Trithionate [extracellular] + Ubiquinol-8 [extracellular] <=> Sulfite [cytosol] + H2S2O3 [cytosol] + Ubiquinone-8 [cytosol]. Trithionate Reductase, no gene assigned.
- 2 L-Methionine [extracellular] + 2 H+ [extracellular] <=> 2 L-Methionine [cytosol] + 2 H+ [cytosol]. Cotransport of L-methionine and H+, no gene assigned.
- H2O [extracellular] + ATP [cytosol] + Ca2+ [extracellular] <=> ADP [cytosol] + Phosphate [cytosol] + Ca2+ [cytosol] + H+ [cytosol]. calcium efflux  via ABC system (EC 3.6.3.-, 3.6.3.8, 7.2.2.h), no gene assigned.
- BIOT [extracellular] + H2O [extracellular] + ATP [cytosol] => ADP [cytosol] + Phosphate [cytosol] + H+ [cytosol] + BIOT [cytosol]. Biotin ABC transporter, no gene assigned.
- Mg [extracellular] <=> Mg [cytosol]. magnesium transport in/out via permease (no H+) (EC 1.A.35.-.-), no gene assigned.
- Thiamin [extracellular] <=> Thiamin [cytosol]. Thiamine transport via diffusion (extracellular to periplasm), no gene assigned.
- 2 H+ [extracellular] + 2 L-Leucine [extracellular] <=> 2 H+ [cytosol] + 2 L-Leucine [cytosol]. Cotransport of L-leucine and H+, no gene assigned.
- L-Glutamate [extracellular] + L-Proline [extracellular] <=> L-Glutamate [cytosol] + L-Proline [cytosol]. -, no gene assigned.
- 2 Glycine [extracellular] + 2 H+ [extracellular] <=> 2 Glycine [cytosol] + 2 H+ [cytosol]. Cotransport of L-glycine and H+, no gene assigned.
- L-Arginine [extracellular] + L-Glutamine [extracellular] <=> L-Arginine [cytosol] + L-Glutamine [cytosol]. sodium independent glutamine/arginine exchange, no gene assigned.
- 2 L-Serine [extracellular] + 2 H+ [extracellular] <=> 2 L-Serine [cytosol] + 2 H+ [cytosol]. Cotransport of L-serine and H+, no gene assigned.
- L-Threonine [extracellular] + Na+ [extracellular] <=> L-Threonine [cytosol] + Na+ [cytosol]. L-threonine  via sodium symport (periplasm), no gene assigned.
- L-Aspartate [extracellular] + Na+ [extracellular] <=> L-Aspartate [cytosol] + Na+ [cytosol]. Aspartate:Na+ symporter, no gene assigned.
- L-Lysine [extracellular] + H+ [extracellular] <=> L-Lysine [cytosol] + H+ [cytosol]. L-Lysine Transport Out Via Proton Antiport Reversible, no gene assigned.
- 2 L-Alanine [extracellular] + 2 H+ [extracellular] <=> 2 L-Alanine [cytosol] + 2 H+ [cytosol]. Cotransport of L-alanine and H+, no gene assigned.
- H+ [extracellular] + L-Asparagine [extracellular] <=> H+ [cytosol] + L-Asparagine [cytosol]. Trans-Rxnbwi-115637.Ce.Maizeexp.Asn_Asn, no gene assigned.
- H+ [extracellular] + L-Isoleucine [extracellular] <=> H+ [cytosol] + L-Isoleucine [cytosol]. Trans-Rxnbwi-115637.Ce.Maizeexp.Ile_Ile, no gene assigned.